EMBL GEMs Butyrivibrio proteoclasticus P6B7: genome-scale metabolic model of Butyrivibrio proteoclasticus P6B7
Built automatically with CarveMe from the RefSeq genome (Machado et al. 2018, PMID 30192979).

The model has 1260 reactions, 941 metabolites and 566 genes. Metabolites by compartment: cytosol 680, extracellular space 148, periplasm 113.
The model file names no subsystems; reactions are grouped by the subsystem or pathway that their identifiers have in BiGG, VMH, KEGG or MetaCyc, so a group may be only a fragment of its pathway.

Subsystems (reactions, genes):
- Exchange and demand reactions: 149, 0
- Cell Envelope Biosynthesis: 100, 37
- Nucleotide Salvage Pathway: 90, 55
- Alternate Carbon Metabolism: 86, 79
- Transport, Inner Membrane: 75, 30
- Cofactor and Prosthetic Group Biosynthesis: 70, 54
- Glycerophospholipid metabolism: 67, 11
- Transport: 63, 61
- Transport, Outer Membrane Porin: 53, 2
- Membrane Lipid Metabolism: 42, 10
- Transport, extracellular: 30, 10
- Arginine and proline metabolism: 27, 22
- Purine and Pyrimidine Biosynthesis: 23, 23
- Tyrosine, Tryptophan, and Phenylalanine Metabolism: 23, 22
- Inorganic Ion Transport and Metabolism: 21, 14
- Methionine Metabolism: 18, 10
- Reactions with no subsystem: 18, 17
- Glycolysis / Gluconeogenesis: 16, 25
- Valine, leucine, and isoleucine metabolism: 15, 14
- Cysteine Metabolism: 12, 12
- Threonine and Lysine Metabolism: 12, 12
- Murein Recycling: 11, 4
- Amino acids and related molecules: 11, 8
- Folate Metabolism: 11, 6
- Histidine metabolism: 9, 11
- Glycine and Serine Metabolism: 9, 9
- Pentose phosphate pathway: 9, 13
- Citric Acid Cycle: 8, 7
- Pyruvate metabolism: 7, 10
- Carbohydrates and related molecules: 7, 4
- Aromatic Compounds Degradation, B Ketoadipate pathway: 6, 1
- Alanine and Aspartate Metabolism: 6, 7
- Amino Acid Metabolism: 6, 4
- Xylan Metabolism: 6, 4
- Transport, Outer Membrane: 5, 2
- Vitamins and Cofactor Biosynthesis: 5, 2
- Anaplerotic Reactions: 5, 6
- PHAs Metabolism: 4, 0
- Methylglyoxal Metabolism: 4, 6
- Aromatic Compound degradation: 4, 0
- Valine, leucine and isoleucine degradation: 4, 1
- Galactose metabolism: 4, 3
- Lipopolysaccharide Biosynthesis / Recycling: 4, 0
- Nucleotides and nucleic acids: 3, 2
- Lipids: 3, 1
- Fatty Acid Degradation: 3, 3
- Lysine biosynthesis: 3, 1
- Nucleotide Metabolism: 3, 3
- Butanoate metabolism: 3, 3
- Oxidative Phosphorylation: 3, 2
- Aromatic Compounds Degradation, Toluene Pathway: 3, 0
- Pyrimidine metabolism: 3, 3
- Fatty acid activation: 3, 2
- Fructose and mannose metabolism: 3, 2
- Glutamate metabolism: 3, 5
- Central Metabolism: 3, 3
- Mannan Metabolism: 3, 1
- Murein Biosynthesis: 3, 3
- Pentose and glucuronate interconversions: 2, 1
- Propanoate metabolism: 2, 2
- Nucleotides: 2, 1
- Thiamine metabolism: 2, 1
- Tryptophan metabolism: 2, 2
- Starch and sucrose metabolism: 2, 4
- Nitrogen metabolism: 2, 1
- Purine metabolism: 2, 1
- Folate biosynthesis: 2, 0
- Polyprenyl Metabolism: 2, 1
- Fatty Acid Metabolism: 2, 0
- Glucan Metabolism: 2, 2
- NAD Metabolism: 2, 2
- Biomass and maintenance functions: 2, 4
- Glycine, serine, alanine, and threonine metabolism: 2, 2
- Benzoate degradation: 1, 1
- Starch metabolism: 1, 1
- Phenylalanine, tyrosine and tryptophan biosynthesis: 1, 2
- ATP-driven transport: 1, 3
- Glycine, serine and threonine metabolism: 1, 0
- Cellulose Metabolism: 1, 1
- Other Amino Acid Metabolism: 1, 1
- Redox Metabolism: 1, 0
- DGLU transport: 1, 0
- Glycogen Metabolism: 1, 1
- Glutathione metabolism: 1, 1
- Energy Metabolism: 1, 0
- ICIT transport: 1, 0
- Laminarine Metabolism: 1, 2
- Photosynthesis: 1, 1
- Inositol phosphate metabolism: 1, 0
- Glyoxylate Metabolism: 1, 0
- Aromatic Acid Breakdown: 1, 1
- TCA cycle: 1, 2
- Respiration: 1, 1
- CoA Biosynthesis: 1, 0
- Vitamin B6 metabolism: 1, 1
- Raffinose Metabolism: 1, 1
- Alternate Carbon source: 1, 1
- Secondary transporters: 1, 1
- Glycogen and sucrose metabolism: 1, 0
- SUCC transport: 1, 1
- Lipopolysaccharide biosynthesis: 1, 1
- Sulfur metabolism: 1, 0
- Aminosugar metabolism: 1, 1

Biomass reaction Biomass reaction: 0.000215957 10-Formyltetrahydrofolate + 0.497466 L-Alanine + 0.000215957 S-Adenosyl-L-methionine + 0.286451 L-Arginine + 0.233442 L-Asparagine + 0.233442 L-Aspartate + 52.4155 ATP + 0.00504062 Calcium + 0.00504062 Chloride + 0.000557809 Coenzyme A + 9.68419e-05 Co2+ + 0.129292 CTP + 0.000686609 Cu2+ + 0.0886878 L-Cysteine + 0.0253397 DATP + 0.0261638 DCTP + 0.0261638 DGTP + 0.0253397 DTTP + 0.000215957 Flavin adenine dinucleotide oxidized + 0.00650293 Fe2+ + 0.00756142 Fe3+ + 0.254849 L-Glutamine + 0.254849 L-Glutamate + 0.59329 Glycine + 0.208303 GTP + 47.0666 H2O + 0.0917461 L-Histidine + 0.281354 L-Isoleucine + 0.189029 Potassium + 0.436303 L-Leucine + 0.332324 L-Lysine + 0.148832 L-Methionine + 0.00840103 Magnesium + 0.000215957 5,10-Methylenetetrahydrofolate + 0.000669178 Mn2+ + 9.68419e-05 Menaquinol 8 + 0.00177318 Nicotinamide adenine dinucleotide + 0.000432883 Nicotinamide adenine dinucleotide phosphate + 0.179414 L-Phenylalanine + 0.214074 L-Proline + 0.000215957 Pyridoxal 5'-phosphate + 0.000215957 Riboflavin + 0.208977 L-Serine + 0.004201 Sulfate + 0.000215957 5,6,7,8-Tetrahydrofolate + 0.000215957 Thiamine diphosphate + 0.245675 L-Threonine + 0.0550478 L-Tryptophan + 0.133541 L-Tyrosine + 0.0968419 Undecaprenyl-diphospho-N-acetylmuramoyl-(N-acetylglucosamine)-L-ala-D-glu-meso-2,6-diaminopimeloyl-D-ala-D-ala + 0.139553 UTP + 0.409798 L-Valine + 0.000330231 Zinc => 52.2462 ADP + 52.2462 H+ + 52.242 Phosphate + 0.749462 Diphosphate